One subsystem of E. coli iJR904 (bioasp/meneco-pp), a genome-scale metabolic model of an organism or community that the file does not name: 40 reactions.
The model file names no subsystems; reactions are grouped by the subsystem or pathway that their identifiers have in BiGG, VMH, KEGG or MetaCyc, so a group may be only a fragment of its pathway.

reaction | equation | compartment | EC | gene rule | PMID
Core oligosaccharide lipid A transport via ABC system (periplasm to extracellular) | ATP C10H12N5O13P3 [cytosol] + H2O [cytosol] + Core oligosaccharide lipid A [periplasm] => ADP C10H12N5O10P2 [cytosol] + H+ [cytosol] + Core oligosaccharide lipid A [extraorganism] + Phosphate [cytosol] | several | - | - | -
Enterobacterial common antigen polymerase (periplasm) | (enterobacterial common antigen)x3 undecaprenyl-diphosphate + Undecaprenyl-diphospho N-acetylglucosamine-N-acetylmannosaminuronate-N-acetamido-4,6-dideoxy-D-galactose => (enterobacterial common antigen)x4 undecaprenyl-diphosphate + Undecaprenyl diphosphate + H+ | periplasm | - | - | -
Enterobacterial common antigen (x4) O-antigen ligase (periplasm) | Core oligosaccharide lipid A + (enterobacterial common antigen)x4 undecaprenyl-diphosphate => (enterobacterial common antigen)x4 core oligosaccharide lipid A + Undecaprenyl diphosphate + H+ | periplasm | - | - | -
Enterobacterial common antigen (x4) core oligosaccharide lipid A transport via ABC system (periplasm to extracellular) | ATP C10H12N5O13P3 [cytosol] + H2O [cytosol] + (enterobacterial common antigen)x4 core oligosaccharide lipid A [periplasm] => ADP C10H12N5O10P2 [cytosol] + H+ [cytosol] + Phosphate [cytosol] + (enterobacterial common antigen)x4 core oligosaccharide lipid A [extraorganism] | several | - | - | -
Lipid A core kinase (periplasm) | Core oligosaccharide lipid A + Undecaprenyl diphosphate => Undecaprenyl phosphate + Core oligosaccharide lipid A diphosphate | periplasm | - | - | -
Endotoxin Synthesis (myristoyl transferase) | KDO(2)-lipid IV(A) with palmitoleoyl + Myristoyl-ACP (n-C14:0ACP) => Cold adapted KDO(2)-lipid (A) + ACP | cytosol | - | - | -
UDP-N-acetylglucosamine acyltransferase | (R)-3-Hydroxytetradecanoyl-[acyl-carrier protein] + UDP-N-acetyl-D-glucosamine <=> UDP-3-O-(3-hydroxytetradecanoyl)-N-acetylglucosamine + ACP | cytosol | 2.3.1.129 | - | -
Lipid (cold) A transport via ABC system (periplasm) | ATP C10H12N5O13P3 [cytosol] + H2O [cytosol] + Cold adapted KDO(2)-lipid (A) [cytosol] => ADP C10H12N5O10P2 [cytosol] + H+ [cytosol] + Cold adapted KDO(2)-lipid (A) [periplasm] + Phosphate [cytosol] | several | - | - | -
Cold lipid A transport via ABC system (periplasm to extracellular) | ATP C10H12N5O13P3 [cytosol] + H2O [cytosol] + Cold adapted KDO(2)-lipid (A) [periplasm] => ADP C10H12N5O10P2 [cytosol] + H+ [cytosol] + Phosphate [cytosol] + Cold adapted KDO(2)-lipid (A) [extraorganism] | several | - | - | -
Galactosyltransferase I (LPS core synthesis) | Glucosyl-inner core oligosaccharide lipid A + UDPglucose => H+ + Galactosyl-glucosyl-inner core oligosaccharide lipid A + UDP C9H11N2O12P2 | cytosol | - | - | -
Glucosyltransferase II (LPS core synthesis) | Galactosyl-glucosyl-inner core oligosaccharide lipid A + UDPglucose => H+ + Glucosyl-galactosyl-glucosyl-inner core oligosaccharide lipid A + UDP C9H11N2O12P2 | cytosol | - | - | -
Glucosyltransferase III (LPS core synthesis) | Glucosyl-galactosyl-glucosyl-inner core oligosaccharide lipid A + UDPglucose => H+ + Glucosyl-glucosyl-galactosyl-glucosyl-inner core oligosaccharide lipid A + UDP C9H11N2O12P2 | cytosol | - | - | -
D-glycero-D-manno-heptose 7-phosphate kinase | ATP C10H12N5O13P3 + D-Glycero-D-manno-heptose 7-phosphate => ADP C10H12N5O10P2 + H+ + D-Glycero-D-manno-heptose 1,7-bisphosphate | cytosol | - | - | -
Heptosyltransferase I (LPS core synthesis) | adphep-LD + KDO(2)-lipid (A) => ADP C10H12N5O10P2 + H+ + Heptosyl-kdo2-lipidA | cytosol | 2.4 | - | -
Heptosyltransferase III (LPS core synthesis) | adphep-LD + Phospho-heptosyl-heptosyl-kdo2-lipidA => ADP C10H12N5O10P2 + H+ + Heptosyl-phospho-heptosyl-heptosyl-kdo2-lipidA | cytosol | - | - | -
LPS heptose kinase II (LPS core synthesis) | ATP C10H12N5O13P3 + Heptosyl-phospho-heptosyl-heptosyl-kdo2-lipidA => ADP C10H12N5O10P2 + Phospho-heptosyl-phospho-heptosyl-heptosyl-kdo2-lipidA + H+ | cytosol | - | - | -
KDO(2)-lipid IV A transport via ABC system (periplasm to extracellular) | ATP C10H12N5O13P3 [cytosol] + H2O [cytosol] + KDO(2)-lipid IV(A) [periplasm] => ADP C10H12N5O10P2 [cytosol] + H+ [cytosol] + KDO(2)-lipid IV(A) [extraorganism] + Phosphate [cytosol] | several | - | - | -
Lipid A transport via ABC system (periplasm to extracellular) | ATP C10H12N5O13P3 [cytosol] + H2O [cytosol] + KDO(2)-lipid (A) [periplasm] => ADP C10H12N5O10P2 [cytosol] + H+ [cytosol] + KDO(2)-lipid (A) [extraorganism] + Phosphate [cytosol] | several | - | - | -
Lipid A:hexadecanoate transferase (n-C16:0) (extracellular membrane) | H+ + Hexadecanoate (n-C16:0) + KDO(2)-lipid (A) => Hepta-acylated KDO(2)-lipid (A) + H2O | extraorganism | - | - | -
Lipid A disaccaride synthase | 2,3-Bis(3-hydroxytetradecanoyl)-beta-D-glucosaminyl 1-phosphate + UDP-2,3-bis(3-hydroxytetradecanoyl)glucosamine => H+ + Lipid A Disaccharide + UDP C9H11N2O12P2 | cytosol | 2.4.1.182 | - | -
3-deoxy-D-manno-octulosonic acid transferase | CMP-3-deoxy-D-manno-octulosonate + 2,3,2'3'-Tetrakis(beta-hydroxymyristoyl)-D-glucosaminyl-1,6-beta-D-glucosamine 1,4'-bisphosphate => H+ + KDO-lipid IV(A) + CMP C9H12N3O8P | cytosol | 2.4.99.12 | - | -
3-deoxy-D-manno-octulosonic acid transferase | CMP-3-deoxy-D-manno-octulosonate + KDO-lipid IV(A) => H+ + KDO(2)-lipid IV(A) + CMP C9H12N3O8P | cytosol | 2.4.99.13 | - | -
Endotoxin Synthesis (lauroyl transferase) | Dodecanoyl-ACP (n-C12:0ACP) + KDO(2)-lipid IV(A) => ACP + KDO(2)-lipid IV(A) with laurate | cytosol | 2.3.1.241 | - | -
O16 antigen (x4) core oligosaccharide lipid A transport via ABC system (periplasm to extracellular) | ATP C10H12N5O13P3 [cytosol] + H2O [cytosol] + (O16 antigen)x4 core oligosaccharide lipid A [periplasm] => (O16 antigen)x4 core oligosaccharide lipid A [extraorganism] + ADP C10H12N5O10P2 [cytosol] + H+ [cytosol] + Phosphate [cytosol] | several | - | - | -
Rhamanosyl-N-acetylglucosamyl-undecaprenyl diphosphate O-acetyltransferase (LPS O16 antigen biosynthesis) | Acetyl-CoA + Rhamanosyl-N-acetylglucosamyl-undecaprenyl diphosphate => O-acetyl-rhamanosyl-N-acetylglucosamyl-undecaprenyl diphosphate + CoA | cytosol | - | - | -
Glucosyltransferase I (LPS O16 antigen biosynthesis) | O-acetyl-rhamanosyl-N-acetylglucosamyl-undecaprenyl diphosphate + UDPglucose => H+ + Glucosyl-O-acetyl-rhamanosyl-N-acetylglucosamyl-undecaprenyl diphosphate + UDP C9H11N2O12P2 | cytosol | - | - | -
Glucosyltransferase II (LPS O16 antigen biosynthesis) | Galactofuranosyl-glucosyl-O-acetyl-rhamanosyl-N-acetylglucosamyl-undecaprenyl diphosphate + UDPglucose => H+ + O16 antigen undecaprenyl diphosphate + UDP C9H11N2O12P2 | cytosol | - | - | -
O16 antigen (flippase, cytoplasm to periplasm) | O16 antigen undecaprenyl diphosphate [cytosol] => O16 antigen undecaprenyl diphosphate [periplasm] | several | - | - | -
O16 antigen polymerase (periplasm) | 2 O16 antigen undecaprenyl diphosphate => (O16 antigen)x2 undecaprenyl diphosphate + Undecaprenyl diphosphate + H+ | periplasm | - | - | -
O16 antigen polymerase (periplasm) | (O16 antigen)x2 undecaprenyl diphosphate + O16 antigen undecaprenyl diphosphate => (O16 antigen)x3 undecaprenyl diphosphate + Undecaprenyl diphosphate + H+ | periplasm | - | - | -
O16 antigen polymerase (periplasm) | (O16 antigen)x3 undecaprenyl diphosphate + O16 antigen undecaprenyl diphosphate => Undecaprenyl diphosphate + (O16 antigen)x4 undecaprenyl diphosphate + H+ | periplasm | - | - | -
Phosphoethanolamine transferase (c-C16:1) | KDO(2)-lipid (A) + Phosphatidylethanolamine (dihexadec-9enoyl, n-C16:1) => 1,2-Diacyl-sn-glycerol (dihexadec-9-enoyl, n-C16:1) + Phosphoethanolamine KDO(2)-lipid (A) | periplasm | - | - | -
Phosphoethanolamine transferase (c-C16:1) | KDO(2)-lipid (A) + Phosphatidylethanolamine (dioctadec-11-enoyl, n-C18:1) => Phosphoethanolamine KDO(2)-lipid (A) + 1,2-Diacyl-sn-glycerol (dioctadec-11-enoyl, n-C18:1) | periplasm | - | - | -
Rhamnosyltransferase I (LPS core biosynthesis) | DTDP-L-rhamnose + Kdo-phospho-heptosyl-phospho-heptosyl-heptosyl-kdo2-lipidA => H+ + Inner core oligosaccharide lipid A (E coli) + DTDP C10H13N2O11P2 | cytosol | - | - | -
UDP-glucuronate C-4'' decarboxylase | NAD+ + UDP-D-glucuronate => CO2 + UDP-4-keto-pyranose + NADH | cytosol | 1.1.1.305 | - | -
UDP-4''-ketopentose:UDP-4-amino-4-deoxy-L-arabinose aminotransferase | glu-L + UDP-4-keto-pyranose <=> Uridine 5''-diphospho-{beta}-4-deoxy-4-amino-L-arabinose + 2-Oxoglutarate | cytosol | 2.6.1.87 | - | -
UDP-L-Ara4N formyltransferase | 10-Formyltetrahydrofolate + Uridine 5''-diphospho-{beta}-4-deoxy-4-amino-L-arabinose => H+ + Uridine 5''-diphospho-{beta}-4-deoxy-4-formamido-L-arabinose + 5,6,7,8-Tetrahydrofolate | cytosol | 2.1.2.13 | - | -
Undecaprenyl phosphate-L-Ara4FN transferase | Undecaprenyl phosphate + Uridine 5''-diphospho-{beta}-4-deoxy-4-formamido-L-arabinose => Undecaprenyl phosphate-4-amino-4-formyl-L-arabinose + UDP C9H11N2O12P2 | cytosol | - | - | -
Undecaprenyl phosphate-L-Ara4FN formylase | H2O + Undecaprenyl phosphate-4-amino-4-formyl-L-arabinose => Undecaprenyl phosphate-4-amino-4-deoxy-L-arabinose + Formate | cytosol | - | - | -
Transport (cytoplasm to periplasm) | Undecaprenyl phosphate-4-amino-4-deoxy-L-arabinose [cytosol] => Undecaprenyl phosphate-4-amino-4-deoxy-L-arabinose [periplasm] | several | - | - | -

Subsystem: Lipopolysaccharide Biosynthesis / Recycling